AGORA2 Klebsiella pneumoniae subsp pneumoniae KPNIH6: N-glycan degradation
Organism: Klebsiella pneumoniae subsp pneumoniae KPNIH6
10 reactions and 16 genes.
Reactions are grouped by the subsystem they have in other AGORA2 strains.

reaction | equation | compartment | EC | gene rule | PMID
AFFH: alpha-L-fucoside fucohydrolase | alpha-L-Fucoside + H2O <=> L-fucose + alcohol | cytoplasm | - | WP_002888696.1 | -
ANANBGANANT: CMP-N-acetylneuraminate:alpha-N-acetylneuraminyl-2,3-beta-D-galactoside alpha-2,8-N-acetylneuraminyltransferase | CMP-N-acetyl-beta-neuraminate(2-) + alpha-N-acetylneuraminosyl-(2->3)-beta-D-galactosyl-(1->4)-beta-D-glucosylceramide(1-) <=> CMP + GD3 + H+ | cytoplasm | - | KPNIH6_RS22485 or WP_004151341.1 | -
ANANGAANT: CMP-N-acetylneuraminate:alpha-N-acetylneuraminyl-2,3-beta-D-galactoside alpha-2,8-N-acetylneuraminyltransferase | alpha-N-Acetylneuraminyl-2,3-beta-D-galactosyl-R + CMP-N-acetyl-beta-neuraminate(2-) <=> alpha-N-Acetylneuraminyl-2,8-alpha-N-acetylneuraminyl-2,3-beta-D- galactosyl-R + CMP + H+ | cytoplasm | - | WP_004151341.1 or KPNIH6_RS22485 | -
ANH: Acylneuraminyl hydrolase | N-acetylneuraminate + GT1b <=> GQ1 + H2O | cytoplasm | - | KPNIH6_RS15290 or KPNIH6_RS19170 or KPNIH6_RS14770 or WP_002912825.1 or WP_004151964.1 | -
ANMNLH: Acylneuraminyl hydrolase | N-acetylneuraminate + D-galactosyl-N-acylsphingosine + H+ <=> N-Acetylneuraminyl-Galactosylceramide + H2O | cytoplasm | - | KPNIH6_RS14770 or WP_002912825.1 or WP_004151964.1 or KPNIH6_RS19170 or KPNIH6_RS15290 | -
BDMMH: beta-D-mannoside mannohydrolase | beta-D-Mannoside + H2O <=> D-Mannose + ROH | cytoplasm | - | KPNIH6_RS0128950 | -
DGGH: D-Glucoside glucohydrolase | D-Glucoside + H2O <=> D-glucose + ROH | cytoplasm | 3.2.1.20, 3.2.1.22 | KPNIH6_RS0128950 | -
BGALPPH: beta-L-galactose-1-phosphate phosphohydrolase | D-galactopyranose 1-phosphate + H2O <=> L-Galactose + phosphate | cytoplasm | - | WP_002911505.1 | -
GAGDGGCGH: D-Galactosyl-N-acetyl-D-galactosaminyl-(N-acetylneuraminyl)-D- galactosyl-D-glucosylceramide galactohydrolase | ganglioside GM1 + H2O <=> N-Acetyl-D-galactosaminyl-1,4-beta-N-acetylneuraminyl-2,3-alpha-D- galactosyl-1,4-beta-D-glucosylceramide + D-Galactose | cytoplasm | - | WP_002892001.1 or KPNIH6_RS04125 or KPNIH6_RS16250 or KPNIH6_RS22770 | -
GALGGT: UDP-alpha-D-galactose:D-galactosyl-(1->4)-beta-D-glucosyl-R 3-beta-galactosyltransferase | D-Galactosyl-1,4-beta-D-glucosyl-R + UDP-D-galactose(2-) <=> D-Galactosyl-1,3-beta-D-galactosyl-1,4-beta-D-glucosyl-R + H+ + UDP | cytoplasm | - | WP_002889374.1 or KPNIH6_RS08790 | -